Miscellaneous in Escherichia coli KTE218
Subsystem of AGORA2 Escherichia coli KTE218, a genome-scale metabolic model of Escherichia coli KTE218, version 2.01. It holds 17 reactions and 29 genes.

- ADP + beta-L-Aldose 1-phosphate <-> ADP-aldose + phosphate in the cytosol. ADP:alpha-D-aldose-1-phosphate adenylyltransferase, encoded by WP_001090357.1.
- Amide + H2O <-> R total + Ammonium in the cytosol. Amide hydrolase, encoded by WP_001298411.1 or A17A_RS21820.
- 2,3-bisphosphonato-D-glycerate(5-) + ATP + H+ <-> ADP + Cyclic 2,3-bisphospho-D-glycerate + phosphate in the cytosol. cyclic 2,3-diphosphoglycerate synthase, encoded by A17A_RS06135 or WP_001219237.1.
- L-arginine + Glyceraldehyde 3-phosphate <-> H+ + L-N2-(2-Carboxyethyl)arginine + phosphate in the cytosol. D-Glyceraldehyde 3-phosphate phosphatase, encoded by A17A_RS03465 or WP_000357259.1.
- CO2 + H2O <-> H+ + Bicarbonate in the cytosol. Carboxylic Acid Dissociation (EC 4.2.1.1), encoded by A17A_RS18430 or WP_000651600.1.
- Peptidylproline-(Omega=0) <-> Peptidylproline-(Omega=180) in the cytosol. Peptidylproline Cis-Trans-Isomerase (EC 5.2.1.8), encoded by WP_000861334.1.
- tRNA-Containing-N7-Methylguanine + S-Adenosyl-L-homocysteine + H+ <-> tRNA-Guanine + S-Adenosyl-L-methionine in the cytosol. S-Adenosyl-L-Methionine:tRNA Guanine N7-Methyltransferase; (EC 2.1.1.33), encoded by WP_000635307.1.
- Peptide-2-[3-Carboxy-3-(Methylammonio)Propyl]-L-Histidine + S-Adenosyl-L-homocysteine + H+ <-> Peptide-2-(3-Carboxy-3-Aminopropyl)-L-Histidine + S-Adenosyl-L-methionine in the cytosol. S-Adenosyl-L-Methionine:2- (3-Carboxy-3-Aminopropyl)-L-Histidine Methyltransferase (EC 2.1.1.98), encoded by WP_000068690.1.
- N-Substituted-Aminoacyl-tRNA + H2O -> N-Substituted-Amino-Acid + tRNA in the cytosol. Aminoacyl-tRNA Aminoacylhydrolase (EC 3.1.1.29), encoded by A17A_RS00270.
- 2-Hydroxymethylnaphthalene + NAD+ <-> 2-Naphthaldehyde + H+ + NADH in the cytosol. alcohol:NAD+ oxidoreductase, encoded by A17A_RS15840 or A17A_RS17235 or A17A_RS19735 or A17A_RS01475 or WP_001528388.1 or WP_001620277.1 or WP_000737369.1 or A17A_RS12095 or A17A_RS12985 or A17A_RS22225.
- 1-Hydroxymethylnaphthalene + NAD+ <-> 1-Naphthaldehyde + H+ + NADH in the cytosol. alcohol:NAD+ oxidoreductase, encoded by WP_001528388.1 or A17A_RS19735 or A17A_RS01475 or A17A_RS17235 or A17A_RS15840 or A17A_RS22225 or A17A_RS12985 or A17A_RS12095 or WP_000737369.1 or WP_001620277.1.
- H2O + Phosphate monoester <-> H+ + alcohol + phosphate in the cytosol. Orthophosphoric-monoester phosphohydrolase (alkaline optimum), encoded by WP_000114254.1.
- NAD+ + Peptide diphthamide <-> H+ + Nicotinamide + Peptide N-(ADP-D-ribosyl)diphthamide in the cytosol. NAD+:peptide-diphthamide N-(ADP-D-ribosyl)transferase, encoded by A17A_RS19175 or WP_000477811.1.
- Primary alcohol + NAD+ <-> Aldehyde + H+ + NADH in the cytosol. primary_alcohol:NAD+ oxidoreductase, encoded by A17A_RS12095 or WP_000737369.1 or WP_001620277.1 or A17A_RS22225 or A17A_RS12985 or A17A_RS15840 or WP_001528388.1 or A17A_RS17235 or A17A_RS19735 or A17A_RS01475.
- [Acetyl-CoA carboxylase] phosphate + H2O <-> [Acetyl-CoA carboxylase] + H+ + phosphate in the cytosol. [Acetyl-CoA carboxylase] phosphate phosphohydrolase, encoded by WP_000482901.1.
- Hydrogen peroxide + methanol -> formaldehyde + 2 H2O in the cytosol. Peroxidase (Multiple Substrates) (EC 1.11.1.21, 1.11.1.6, 1.11.1.7), encoded by (A17A_RS11080 or A17A_RS21890) or A17A_RS21890.
- Secondary alcohol + NAD+ <-> H+ + Ketone + NADH in the cytosol. Secondary_alcohol:NAD+ oxidoreductase, encoded by A17A_RS12985 or A17A_RS22225 or A17A_RS12095 or WP_001620277.1 or WP_000737369.1 or A17A_RS19735 or A17A_RS17235 or A17A_RS01475 or WP_001528388.1 or A17A_RS15840.

Genes: WP_001090357.1, WP_001298411.1, A17A_RS21820, A17A_RS06135, WP_001219237.1, A17A_RS03465, WP_000357259.1, A17A_RS18430, WP_000651600.1, WP_000861334.1, WP_000635307.1, A17A_RS00270, WP_000068690.1, A17A_RS15840, A17A_RS17235, A17A_RS19735, A17A_RS01475, WP_001528388.1, WP_001620277.1, WP_000737369.1, A17A_RS12095, A17A_RS12985, A17A_RS22225, WP_000114254.1, A17A_RS19175, WP_000477811.1, WP_000482901.1, A17A_RS11080, A17A_RS21890